Path2Models BMID000000142099: Phenylalanine, tyrosine and tryptophan biosynthesis
Organism: Ignavibacterium album (strain DSM 19864 / JCM 16511 / NBRC 101810 / Mat9-16)
30 reactions and 21 genes.
The model assigns no subsystems; reactions are grouped by the KEGG pathway of their KEGG reaction, so a group may be only a fragment of its pathway. Arrows are two-way because the pipeline did not curate directions.

1. L-serine hydro-lyase [adding 1-C-(indol-3-yl)glycerol 3-phosphate; L-tryptophan and glyceraldehyde-3-phosphate-forming] (MNXR5139_i), EC 4.2.1.20
   H2O + D-glyceraldehyde 3-phosphate + L-tryptophan zwitterion <-> L-serine + (1S,2R)-1-C-(indol-3-yl)glycerol 3-phosphate(2-)  (intracellular)
   Genes: IALB_2394 or IALB_2395

2. (1S,2R)-1-C-(indol-3-yl)glycerol 3-phosphate D-glyceraldehyde-3-phosphate-lyase (MNXR5141_i), EC 4.1.2.8, 4.2.1.20
   indole + D-glyceraldehyde 3-phosphate <-> (1S,2R)-1-C-(indol-3-yl)glycerol 3-phosphate(2-)  (intracellular)
   Genes: IALB_2395

3. 1-(2-Carboxyphenylamino)-1-deoxy-D-ribulose-5-phosphate carboxy-lyase(cyclizing) (MNXR3091_i), EC 4.1.1.48
   H(+) + 1-(2-carboxylatophenylamino)-1-deoxy-D-ribulose 5-phosphate(3-) <-> CO(2) + H2O + (1S,2R)-1-C-(indol-3-yl)glycerol 3-phosphate(2-)  (intracellular)
   Genes: IALB_2391

4. prephenate hydro-lyase (decarboxylating; phenylpyruvate-forming) (MNXR4404_i), EC 1.3.1.12, 4.2.1.51, 4.2.1.91
   H(+) + prephenate <-> CO(2) + H2O + keto-phenylpyruvate  (intracellular)
   Genes: IALB_1607

5. L-arogenate hydro-lyase (decarboxylating; L-phenylalanine-forming) (MNXR8552_i), EC 4.2.1.51, 4.2.1.91
   H(+) + L-arogenate(1-) <-> CO(2) + H2O + L-phenylalanine  (intracellular)
   Genes: IALB_1607

6. Prephenate:NAD+ oxidoreductase(decarboxylating) (MNXR4402_i), EC 1.3.1.12, 1.3.1.43, 1.3.1.52
   prephenate + NAD(+) <-> NADH(2-) + CO(2) + 3-(4-hydroxyphenyl)pyruvate  (intracellular)
   Genes: IALB_1606

7. L-tyrosine:2-oxoglutarate aminotransferase (MNXR32524_i), EC 2.6.1.1, 2.6.1.5, 2.6.1.57, 2.6.1.9
   2-oxoglutarate + L-tyrosine zwitterion <-> 3-(4-hydroxyphenyl)pyruvate + L-glutamate  (intracellular)
   Genes: IALB_1074 or IALB_1080 or IALB_0451

8. Prephenate:NADP+ oxidoreductase(decarboxylating) (MNXR4403_i), EC 1.3.1.13, 1.3.1.43
   CO(2) + 3-(4-hydroxyphenyl)pyruvate + NADPH <-> NADP(+) + prephenate  (intracellular)
   Genes: IALB_1606

9. Shikimate:NADP+ 3-oxidoreductase (MNXR55917_i), EC 1.1.1.25, 1.1.1.282
   H(+) + NADPH + 3-Dehydroshikimate <-> NADP(+) + shikimate  (intracellular)
   Genes: IALB_1073

10. ATP:shikimate 3-phosphotransferase (MNXR4842_i), EC 2.7.1.71
   H(+) + 3-phosphoshikimate + ADP <-> ATP + shikimate  (intracellular)
   Genes: IALB_0819

11. Shikimate:pyrroloquinoline-quinone 3-oxidoreductase (MNXR59365_i), EC 1.1.5.8, 1.1.99.25
   3-Dehydroshikimate + pyrroloquinoline quinol(3-) <-> pyrroloquinoline quinone + shikimate  (intracellular)
   Genes: IALB_1073

12. shikimate:NAD+ 3-oxidoreductase (MNXR56274_i), EC 1.1.1.-, 1.1.1.25, 1.1.1.282
   H(+) + NADH(2-) + 3-Dehydroshikimate <-> shikimate + NAD(+)  (intracellular)
   Genes: IALB_1073

13. L-phenylalanine:NAD+ oxidoreductase (deaminating) (MNXR7121_i), EC 1.4.1.20, 1.4.1.9
   H2O + NAD(+) + L-phenylalanine <-> H(+) + NADH(2-) + NH4(+) + keto-phenylpyruvate  (intracellular)
   Genes: IALB_0451 or IALB_1074 or IALB_1080

14. chorismate pyruvate-lyase (amino-accepting; anthranilate-forming) (MNXR729_i), EC 4.1.3.27
   H(+) + anthranilate + H2O + pyruvate <-> NH4(+) + chorismate(2-)  (intracellular)
   Genes: IALB_2388 or IALB_2389

15. 5-O-(1-Carboxyvinyl)-3-phosphoshikimate phosphate-lyase (chorismate-forming) (MNXR1160_i), EC 4.2.3.5
   chorismate(2-) + phosphate <-> 5-O-(1-carboxylatovinyl)-3-phosphonatoshikimate  (intracellular)
   Genes: IALB_1756

16. Phosphoenolpyruvate:3-phosphoshikimate 5-O-(1-carboxyvinyl)-transferase (MNXR4464_i), EC 2.5.1.19
   3-phosphoshikimate + phosphoenolpyruvate <-> 5-O-(1-carboxylatovinyl)-3-phosphonatoshikimate + phosphate  (intracellular)
   Genes: IALB_1804

17. Chorismate pyruvate-lyase (amino-accepting) (MNXR32743_i), EC 4.1.3.27
   H(+) + anthranilate + pyruvate + L-glutamate <-> chorismate(2-) + L-glutamine zwitterion  (intracellular)
   Genes: IALB_2388 or IALB_2389

18. Chorismate pyruvatemutase (MNXR1159_i), EC 5.4.99.5
   chorismate(2-) <-> prephenate  (intracellular)
   Genes: IALB_1607

19. L-Phenylalanine:oxygen oxidoreductase (deaminating) (MNXR10200_i), EC 1.4.3.2
   H2O + dioxygen + L-phenylalanine <-> NH4(+) + keto-phenylpyruvate + hydrogen peroxide  (intracellular)
   Genes: IALB_0451 or IALB_1074 or IALB_1080

20. L-Tyrosine:oxygen oxidoreductase (deaminating) (MNXR14134_i), EC 1.4.3.2
   H(+) + H2O + dioxygen + L-tyrosine zwitterion <-> H(+) + NH4(+) + 3-(4-hydroxyphenyl)pyruvate + hydrogen peroxide  (intracellular)
   Genes: IALB_0451 or IALB_1074 or IALB_1080

21. L-tyrosine:pyruvate aminotransferase (MNXR18726_i), EC 2.6.1.58
   pyruvate + L-tyrosine zwitterion <-> 3-(4-hydroxyphenyl)pyruvate + L-alanine zwitterion  (intracellular)
   Genes: IALB_0451 or IALB_1074 or IALB_1080

22. L-phenylalanine:pyruvate aminotransferase (MNXR8072_i), EC 2.6.1.58
   pyruvate + L-phenylalanine <-> keto-phenylpyruvate + L-alanine zwitterion  (intracellular)
   Genes: IALB_0451 or IALB_1074 or IALB_1080

23. L-Phenylalanine:2-oxoglutarate aminotransferase (MNXR32168_i), EC 2.6.1.1, 2.6.1.24, 2.6.1.42, 2.6.1.5, 2.6.1.57, 2.6.1.58, 2.6.1.60, 2.6.1.7, 2.6.1.9
   2-oxoglutarate + L-phenylalanine <-> keto-phenylpyruvate + L-glutamate  (intracellular)
   Genes: IALB_0451 or IALB_1074 or IALB_1080

24. L-Phenylalanine,tetrahydrobiopterin:oxygen oxidoreductase (4-hydroxylating) (MNXR4243_i), EC 1.14.16.1
   5,6,7,8-tetrahydrobiopterin + dioxygen + L-phenylalanine <-> H2O + D-erythro-7,8-dihydrobiopterin + L-tyrosine zwitterion  (intracellular)
   Genes: IALB_1335

25. L-serine hydro-lyase (adding indole; L-tryptophan-forming) (MNXR5140_i), EC 4.2.1.122, 4.2.1.20
   H2O + L-tryptophan zwitterion <-> indole + L-serine  (intracellular)
   Genes: IALB_2394 or IALB_2395

26. Phosphoenolpyruvate:D-erythrose-4-phosphate C-(1-carboxyvinyl)transferase (phosphate hydrolysing, 2-carboxy-2-oxoethyl-forming) (MNXR1486_i), EC 2.5.1.54, 4.1.2.15
   H2O + D-erythrose 4-phosphate(2-) + phosphoenolpyruvate <-> 7-phospho-2-dehydro-3-deoxy-D-arabino-heptonate + phosphate  (intracellular)
   Genes: IALB_1291 or IALB_2393

27. 2-Dehydro-3-deoxy-D-arabino-heptonate 7-phosphate phosphate-lyase (cyclyzing) (MNXR1594_i), EC 4.2.3.4, 4.6.1.3
   (-)-3-dehydroquinate + phosphate <-> 7-phospho-2-dehydro-3-deoxy-D-arabino-heptonate  (intracellular)
   Genes: IALB_0820

28. N-(5-Phospho-D-ribosyl)anthranilate:pyrophosphate phosphoribosyl-transferase (MNXR55047_i), EC 2.4.2.18
   anthranilate + 5-phosphoribosyl diphosphate <-> diphosphate(3-) + N-(5-phosphonato-beta-D-ribosyl)anthranilate  (intracellular)
   Genes: IALB_2390

29. N-(5-Phospho-beta-D-ribosyl)anthranilate ketol-isomerase (MNXR4422_i), EC 5.3.1.24
   N-(5-phosphonato-beta-D-ribosyl)anthranilate <-> 1-(2-carboxylatophenylamino)-1-deoxy-D-ribulose 5-phosphate(3-)  (intracellular)
   Genes: IALB_2392

30. 3-Dehydroquinate hydro-lyase (MNXR55233_i), EC 4.2.1.10
   H2O + 3-Dehydroshikimate <-> (-)-3-dehydroquinate  (intracellular)
   Genes: IALB_1582

Genes: IALB_2394, IALB_2395, IALB_1074, IALB_1080, IALB_0451, IALB_1335, IALB_1291, IALB_2393, IALB_1756, IALB_2391, IALB_2392, IALB_2390, IALB_2388, IALB_2389, IALB_1607, IALB_1606, IALB_1804, IALB_0819, IALB_1073, IALB_1582, IALB_0820